139.96 (emmamglass/PATHGENN): Galactose metabolism
Organism: Borreliella burgdorferi
5 reactions and 4 genes.
The model file names no subsystems; reactions are grouped by the subsystem or pathway that their identifiers have in BiGG, VMH, KEGG or MetaCyc, so a group may be only a fragment of its pathway.
The model names genes by KEGG entries, such as cbv:U729_2187. These are probably homologs, not this organism's own genes.

- beta-Lactose + Protein N-pros-phosphohistidine <=> Lactose-6-phosphate + Protein histidine in the cytosol. Protein-N(pai)-phosphohistidine:sugar N(pai)-phosphotransferase (EC 2.7.1.69), encoded by cbv:U729_2187 or laca:LAC1533_0055 or str:Sterm_3458.
- D-Tagatose 6-phosphate + CTP <=> D-Tagatose 1,6-biphosphate + H+ + CDP in the cytosol. CTP:D-Tagatose 6-phosphate 1-phosphotransferase (EC 2.7.1.11), encoded by bbu:BB_0727.
- ITP + D-Tagatose 6-phosphate <=> IDP + H+ + D-Tagatose 1,6-biphosphate in the cytosol. ITP:D-Tagatose 6-phosphate 1-phosphotransferase (EC 2.7.1.11), encoded by bbu:BB_0727.
- UTP + D-Tagatose 6-phosphate <=> UDP + H+ + D-Tagatose 1,6-biphosphate in the cytosol. UTP:D-Tagatose 6-phosphate 1-phosphotransferase (EC 2.7.1.11), encoded by bbu:BB_0727.
- ATP + D-Tagatose 6-phosphate <=> ADP + H+ + D-Tagatose 1,6-biphosphate in the cytosol. ATP:D-tagatose-6-phosphate 1-phosphotransferase (EC 2.7.1.11, 2.7.1.144, 2.7.1.56), encoded by bbu:BB_0727.

Genes: cbv:U729_2187, laca:LAC1533_0055, str:Sterm_3458, bbu:BB_0727